AGORA2 Enterococcus faecium E1258: Inositol phosphate metabolism
Organism: Enterococcus faecium E1258
3 reactions and 1 gene.

reaction | equation | compartment | EC | gene rule | PMID
MI1PP: Myo-Inositol 1-Phosphatase | H2O + 1D-myo-inositol 1-phosphate(2-) => myo-inositol + phosphate | cytosol | 3.1.3.25 | OGW_RS11375 | -
MI3PP: Myo-Inositol 3-Phosphatase | H2O + 1D-myo-inositol 3-phosphate(2-) => myo-inositol + phosphate | cytosol | 3.1.3.25 | OGW_RS11375 | -
MI4PP: Myo-Inositol 4-Phosphatase | H2O + 1D-myo-inositol 4-phosphate(2-) => myo-inositol + phosphate | cytosol | 3.1.3.25 | OGW_RS11375 | -